Transport, extracellular in Lactobacillus rhamnosus Lc 705 (part 2 of 3)
Subsystem of AGORA2 Lactobacillus rhamnosus Lc 705, a genome-scale metabolic model of Lactobacillus rhamnosus Lc 705, version 2.01. It holds 489 reactions and 170 genes.
Reactions are grouped by the subsystem they have in other AGORA2 strains.

reaction | equation | compartment | EC | gene rule | PMID
beta-glucuronidase reaction product export Deaminated Amiodarone (M5) | Deaminated Amiodarone (M5) [cytoplasm] -> Deaminated Amiodarone (M5) [extracellular] | several | - | - | -
D-Alanine Transport via Proton Symport | D-alanine [extracellular] + H+ [extracellular] <-> D-alanine [cytoplasm] + H+ [cytoplasm] | several | - | LC705_RS05070 or (LC705_RS05070 and unknown gene) | -
Glucuronate transport in via proton symport Diclofenac Acyl Glucuronide | Diclofenac Acyl Glucuronide [extracellular] + H+ [extracellular] -> Diclofenac Acyl Glucuronide [cytoplasm] + H+ [cytoplasm] | several | - | - | -
beta-glucuronidase reaction product export Diclofenac | Diclofenac [cytoplasm] -> Diclofenac [extracellular] | several | - | - | -
Glucuronate transport in via proton symport Di-N-Desethylamiodarone Glucuronide Conjugate (DDEA_Glc) | Di-N-Desethylamiodarone Glucuronide Conjugate (DDEA_Glc) [extracellular] + H+ [extracellular] -> Di-N-Desethylamiodarone Glucuronide Conjugate (DDEA_Glc) [cytoplasm] + H+ [cytoplasm] | several | - | - | -
beta-glucuronidase reaction product export Di-N-Desethylamiodarone (DDEA) | Di-N-Desethylamiodarone (DDEA) [cytoplasm] -> Di-N-Desethylamiodarone (DDEA) [extracellular] | several | - | - | -
Glucuronate transport in via proton symport Desmethylastemozole Glucuronide | Desmethylastemozole Glucuronide [extracellular] + H+ [extracellular] -> Desmethylastemozole Glucuronide [cytoplasm] + H+ [cytoplasm] | several | - | - | -
beta-glucuronidase reaction product export Desmethylastemizole | Desmethylastemizole [cytoplasm] -> Desmethylastemizole [extracellular] | several | - | - | -
Dextrin uptake via ABC transporter | ATP [cytoplasm] + Dextrin [extracellular] + H2O [cytoplasm] -> ADP [cytoplasm] + Dextrin [cytoplasm] + H+ [cytoplasm] + phosphate [cytoplasm] | several | - | - | -
Gemcitabine (2,2-difluorodeoxycytidine) Purine nucleoside ABC transporter | ATP [cytoplasm] + Gemcitabine [extracellular] + H2O [cytoplasm] -> ADP [cytoplasm] + Gemcitabine [cytoplasm] + H+ [cytoplasm] + phosphate [cytoplasm] | several | - | - | -
2,2-Difluorodeoxyuridine export | 2,2-Difluorodeoxyuridine [cytoplasm] -> 2,2-Difluorodeoxyuridine [extracellular] | several | - | - | -
Glucuronate transport in via proton symport Digoxin 16-Glucuronide | Digoxin 16-Glucuronide [extracellular] + H+ [extracellular] -> Digoxin 16-Glucuronide [cytoplasm] + H+ [cytoplasm] | several | - | - | -
beta-glucuronidase reaction product export Digoxin | Digoxin [cytoplasm] -> Digoxin [extracellular] | several | - | - | -
Glucuronate transport in via proton symport Deleobuvir Glucuronide | Deleobuvir Glucuronide [extracellular] + H+ [extracellular] -> Deleobuvir Glucuronide [cytoplasm] + H+ [cytoplasm] | several | - | - | -
beta-glucuronidase reaction product export Deleobuvir | Deleobuvir [cytoplasm] -> Deleobuvir [extracellular] | several | - | - | -
beta-glucuronidase reaction product export 5-O-Desmethyl Donepezil | 5-O-Desmethyl Donepezil [cytoplasm] -> 5-O-Desmethyl Donepezil [extracellular] | several | - | - | -
beta-glucuronidase reaction product export 6-O-Desmethyldonepezil | 6-O-Desmethyldonepezil [cytoplasm] -> 6-O-Desmethyldonepezil [extracellular] | several | - | - | -
Glucuronate transport in via proton symport Donepezil Metabolite M11 | Donepezil Metabolite M11 [extracellular] + H+ [extracellular] -> Donepezil Metabolite M11 [cytoplasm] + H+ [cytoplasm] | several | - | - | -
Glucuronate transport in via proton symport Donepezil Metabolite M12 | Donepezil Metabolite M12 [extracellular] + H+ [extracellular] -> Donepezil Metabolite M12 [cytoplasm] + H+ [cytoplasm] | several | - | - | -
Glucuronate transport in via proton symport Donepezil Metabolite M13 | Donepezil Metabolite M13 [extracellular] + H+ [extracellular] -> Donepezil Metabolite M13 [cytoplasm] + H+ [cytoplasm] | several | - | - | -
Glucuronate transport in via proton symport Donepezil Metabolite M14 | Donepezil Metabolite M14 [extracellular] + H+ [extracellular] -> Donepezil Metabolite M14 [cytoplasm] + H+ [cytoplasm] | several | - | - | -
beta-glucuronidase reaction product export Donepezil Metabolite M9 | Donepezil Metabolite M9 [cytoplasm] -> Donepezil Metabolite M9 [extracellular] | several | - | - | -
Glucuronate transport in via proton symport Etravarine Dihydroxylated Glucuronide | Etravarine Dihydroxylated Glucuronide [extracellular] + H+ [extracellular] -> Etravarine Dihydroxylated Glucuronide [cytoplasm] + H+ [cytoplasm] | several | - | - | -
beta-glucuronidase reaction product export Etravarine Dihydroxylated (M4  M5  M6) | Etravarine Dihydroxylated (M4, M5, M6) [cytoplasm] -> Etravarine Dihydroxylated (M4, M5, M6) [extracellular] | several | - | - | -
Glucuronate transport in via proton symport Dihydroxyvoriconazole Glucuronide | Dihydroxyvoriconazole Glucuronide [extracellular] + H+ [extracellular] -> Dihydroxyvoriconazole Glucuronide [cytoplasm] + H+ [cytoplasm] | several | - | - | -
beta-glucuronidase reaction product export Dihydroxyvoriconazole | Dihydroxyvoriconazole [cytoplasm] -> Dihydroxyvoriconazole [extracellular] | several | - | - | -
Deoxyribose transport via ABC system | ATP [cytoplasm] + 2-deoxy-D-ribose [extracellular] + H2O [cytoplasm] -> ADP [cytoplasm] + 2-deoxy-D-ribose [cytoplasm] + H+ [cytoplasm] + phosphate [cytoplasm] | several | - | LC705_RS01720 and LC705_RS01705 and LC705_RS01715 and LC705_RS01710 | -
d_Serine transport via proton symport | H+ [extracellular] + D-serine [extracellular] <-> H+ [cytoplasm] + D-serine [cytoplasm] | several | - | LC705_RS05070 | -
Glucuronate transport in via proton symport Dextrorphan O-Glucuronide | Dextrorphan O-Glucuronide [extracellular] + H+ [extracellular] -> Dextrorphan O-Glucuronide [cytoplasm] + H+ [cytoplasm] | several | - | - | -
beta-glucuronidase reaction product export Dextrorphan | Dextrorphan [cytoplasm] -> Dextrorphan [extracellular] | several | - | - | -
D-Lactate Transport via Proton Symport | H+ [extracellular] + D-lactate [extracellular] <-> H+ [cytoplasm] + D-lactate [cytoplasm] | several | - | - | -
Glucuronate transport in via proton symport Efavirenz Glucuronide | Efavirenz Glucuronide [extracellular] + H+ [extracellular] -> Efavirenz Glucuronide [cytoplasm] + H+ [cytoplasm] | several | - | - | -
beta-glucuronidase reaction product export Efavirenz | Efavirenz [cytoplasm] -> Efavirenz [extracellular] | several | - | - | -
Glucuronate transport in via proton symport Eltrombopag Glucuronide (M2) | Eltrombopag Glucuronide (M2) [extracellular] + H+ [extracellular] -> Eltrombopag Glucuronide (M2) [cytoplasm] + H+ [cytoplasm] | several | - | - | -
Glucuronate transport in via proton symport Eltrombopag M3 (Glucuronide Conjugate) | Eltrombopag M3 (Glucuronide Conjugate) [extracellular] + H+ [extracellular] -> Eltrombopag M3 (Glucuronide Conjugate) [cytoplasm] + H+ [cytoplasm] | several | - | - | -
Glucuronate transport in via proton symport Eltrombopag M4 (Glucuronide Conjugate) | Eltrombopag M4 (Glucuronide Conjugate) [extracellular] + H+ [extracellular] -> Eltrombopag M4 (Glucuronide Conjugate) [cytoplasm] + H+ [cytoplasm] | several | - | - | -
beta-glucuronidase reaction product export Eltrombopag | Eltrombopag [cytoplasm] -> Eltrombopag [extracellular] | several | - | - | -
beta-glucuronidase reaction product export estradiol | Estradiol c [cytoplasm] -> Estradiol c [extracellular] | several | - | - | -
beta-glucuronidase reaction product export estriol | Estriol c [cytoplasm] -> Estriol c [extracellular] | several | - | - | -
beta-glucuronidase reaction product export estrone | Estrone cytosol [cytoplasm] -> Estrone cytosol [extracellular] | several | - | - | -
ethanesulfonate transport via ABC system | ATP [cytoplasm] + ethanesulfonate [extracellular] + H2O [cytoplasm] -> ADP [cytoplasm] + ethanesulfonate [cytoplasm] + H+ [cytoplasm] + phosphate [cytoplasm] | several | - | LC705_RS11540 and unknown gene and LC705_RS11535 | -
ethanol reversible transport via proton symport | Ethanol [extracellular] + H+ [extracellular] <-> Ethanol [cytoplasm] + H+ [cytoplasm] | several | - | - | -
Glucuronate transport in via proton symport Ezetimibe Glucuronide | Ezetimibe Glucuronide [extracellular] + H+ [extracellular] -> Ezetimibe Glucuronide [cytoplasm] + H+ [cytoplasm] | several | - | - | -
beta-glucuronidase reaction product export Ezetimibe | Ezetimibe [cytoplasm] -> Ezetimibe [extracellular] | several | - | - | -
iron (III) transport via ABC system | ATP [cytoplasm] + Fe3+ [extracellular] + H2O [cytoplasm] -> ADP [cytoplasm] + Fe3+ [cytoplasm] + H+ [cytoplasm] + phosphate [cytoplasm] | several | 3.6.3.30 | - | -
Folate Transport by ABCa11 | ATP [cytoplasm] + Folate [cytoplasm] + H2O [cytoplasm] -> ADP [cytoplasm] + Folate [extracellular] + H+ [cytoplasm] + phosphate [cytoplasm] | several | - | 568704.3.2086_25.peg or 568704.3.2277_27.peg | -
Folate secretion | Folate [cytoplasm] -> Folate [extracellular] | several | - | - | -
formate transport via diffusion | Formate [extracellular] <-> Formate [cytoplasm] | several | - | - | -
D-fructose transport via PEP:Pyr PTS | D-Fructose [extracellular] + Phosphoenolpyruvate [cytoplasm] -> D-Fructose 1-phosphate [cytoplasm] + Pyruvate [cytoplasm] | several | - | unknown gene and (LC705_RS01510 or LC705_RS02190 or LC705_RS06585 or LC705_RS01905 or LC705_RS00400 or LC705_RS01515) and (LC705_RS01510 or LC705_RS00405 or LC705_RS01905 or LC705_RS06585 or LC705_RS02135 or LC705_RS01515) and (LC705_RS02190 or LC705_RS13950 or LC705_RS01510 or LC705_RS00400 or LC705_RS01515 or LC705_RS06585 or LC705_RS01905) and unknown gene | -
Transport of D-Fructose via Uniport | D-Fructose [extracellular] <-> D-Fructose [cytoplasm] | several | - | - | -
Glucuronate transport in via proton symport fluvstatin-glucuronide | fluvstatin-glucuronide [extracellular] + H+ [extracellular] -> fluvstatin-glucuronide [cytoplasm] + H+ [cytoplasm] | several | - | - | -
Glucuronate transport in via proton symport des-isopropyl-dihydro-fluvastatin-tetranor-glucuronide | des-isopropyl-dihydro-fluvastatin-tetranor-glucuronide [extracellular] + H+ [extracellular] -> des-isopropyl-dihydro-fluvastatin-tetranor-glucuronide [cytoplasm] + H+ [cytoplasm] | several | - | - | -
beta-glucuronidase reaction product export des-isopropyl-dihydro-fluvastatin-tetranor | des-isopropyl-dihydro-fluvastatin-tetranor [cytoplasm] -> des-isopropyl-dihydro-fluvastatin-tetranor [extracellular] | several | - | - | -
beta-glucuronidase reaction product export fluvastatin | fluvastatin [cytoplasm] -> fluvastatin [extracellular] | several | - | - | -
Galactitol transport via PEP:Pyr PTS | galactitol [extracellular] + Phosphoenolpyruvate [cytoplasm] -> Galactitol 1-phosphate [cytoplasm] + Pyruvate [cytoplasm] | several | - | unknown gene and (LC705_RS12605 or LC705_RS01890 or LC705_RS02015) and unknown genes and LC705_RS12615 | -
Galactose Transport (Uniport) | D-Galactose [extracellular] <-> D-Galactose [cytoplasm] | several | - | - | -
gbbtn[c] ABC transport | ATP [cytoplasm] + gamma-butyrobetaine [extracellular] + H2O [cytoplasm] -> ADP [cytoplasm] + gamma-butyrobetaine [cytoplasm] + H+ [cytoplasm] + phosphate [cytoplasm] | several | - | LC705_RS10230 and unknown gene and LC705_RS10235 | -
Glucuronate transport in via proton symport glucuronide-conjugate of 3-methoxy-acetaminophen | glucuronide-conjugate of 3-methoxy-acetaminophen [extracellular] + H+ [extracellular] -> glucuronide-conjugate of 3-methoxy-acetaminophen [cytoplasm] + H+ [cytoplasm] | several | - | - | -
D-gluconate transport via proton symport, reversible | D-gluconate [extracellular] + H+ [extracellular] <-> D-gluconate [cytoplasm] + H+ [cytoplasm] | several | - | LC705_RS01275 | -
glucuronate transport in via proton symport | D-glucuronate [extracellular] + H+ [extracellular] <-> D-glucuronate [cytoplasm] + H+ [cytoplasm] | several | - | - | -
D-glucose transport via ABC system | ATP [cytoplasm] + D-glucose [extracellular] + H2O [cytoplasm] -> ADP [cytoplasm] + D-glucose [cytoplasm] + H+ [cytoplasm] + phosphate [cytoplasm] | several | 3.6.3.17 | LC705_RS04870 | -
D-glucose transport via PEP:Pyr PTS | D-glucose [extracellular] + Phosphoenolpyruvate [cytoplasm] -> D-Glucose 6-phosphate [cytoplasm] + Pyruvate [cytoplasm] | several | - | (LC705_RS12810 or LC705_RS02165) and (LC705_RS02165 or LC705_RS12810) | -
Glucuronate transport in via proton symport Galantamine Glucuronide | Galantamine Glucuronide [extracellular] + H+ [extracellular] -> Galantamine Glucuronide [cytoplasm] + H+ [cytoplasm] | several | - | - | -
beta-glucuronidase reaction product export Galantamine | Galantamine [cytoplasm] -> Galantamine [extracellular] | several | - | - | -
L-glutamate transport via proton symport, reversible | L-glutamate [extracellular] + H+ [extracellular] <-> L-glutamate [cytoplasm] + H+ [cytoplasm] | several | - | - | -
Glycyl-L-asparagine transport via ABC system | ATP [cytoplasm] + Glycyl-L-asparagine [extracellular] + H2O [cytoplasm] -> ADP [cytoplasm] + Glycyl-L-asparagine [cytoplasm] + H+ [cytoplasm] + phosphate [cytoplasm] | several | - | LC705_RS09810 or LC705_RS07855 or LC705_RS09225 or LC705_RS09240 or LC705_RS07845 or LC705_RS09820 or LC705_RS07860 or LC705_RS09815 or LC705_RS09230 or LC705_RS00945 or LC705_RS13230 or LC705_RS09250 or LC705_RS07840 or LC705_RS01620 or LC705_RS09830 or LC705_RS05965 | -
Glycyl-L-aspartate transport via ABC system | ATP [cytoplasm] + Glycyl-L-aspartate [extracellular] + H2O [cytoplasm] -> ADP [cytoplasm] + Glycyl-L-aspartate [cytoplasm] + H+ [cytoplasm] + phosphate [cytoplasm] | several | - | LC705_RS09225 or LC705_RS07855 or LC705_RS09810 or LC705_RS07845 or LC705_RS09820 or LC705_RS09240 or LC705_RS07860 or LC705_RS09815 or LC705_RS09230 or LC705_RS00945 or LC705_RS09250 or LC705_RS13230 or LC705_RS07840 or LC705_RS09830 or LC705_RS01620 or LC705_RS05965 | -
Glycine betaine transport via ABC system | ATP [cytoplasm] + glycine betaine [extracellular] + H2O [cytoplasm] -> ADP [cytoplasm] + glycine betaine [cytoplasm] + H+ [cytoplasm] + phosphate [cytoplasm] | several | - | (LC705_RS10230 and unknown gene and LC705_RS10235) or LC705_RS12385 or LC705_RS12390 or LC705_RS10235 | -
sn-Glycerol 3-phosphate transport via ABC system | ATP [cytoplasm] + Glycerol 3-phosphate [extracellular] + H2O [cytoplasm] -> ADP [cytoplasm] + Glycerol 3-phosphate [cytoplasm] + H+ [cytoplasm] + phosphate [cytoplasm] | several | 3.6.3.20 | LC705_RS13080 or LC705_RS13065 or LC705_RS01495 or LC705_RS04855 or LC705_RS13470 or LC705_RS13070 or LC705_RS13075 | -
Gly-Cys ABC transporter | ATP [cytoplasm] + Gly-Cys [extracellular] + H2O [cytoplasm] -> ADP [cytoplasm] + Gly-Cys [cytoplasm] + H+ [cytoplasm] + phosphate [cytoplasm] | several | - | LC705_RS09225 or LC705_RS07855 or LC705_RS09810 or LC705_RS09240 or LC705_RS09820 or LC705_RS07845 or LC705_RS09815 or LC705_RS07860 or LC705_RS09230 or LC705_RS13230 or LC705_RS09250 or LC705_RS00945 or LC705_RS09830 or LC705_RS01620 or LC705_RS05965 or LC705_RS07840 | -
Glycerol Transport via Channel | Glycerol [cytoplasm] <-> Glycerol [extracellular] | several | - | LC705_RS02910 or LC705_RS03695 | -
Glycyl-L-glutamine transport via ABC system | ATP [cytoplasm] + Glycyl-L-glutamine [extracellular] + H2O [cytoplasm] -> ADP [cytoplasm] + Glycyl-L-glutamine [cytoplasm] + H+ [cytoplasm] + phosphate [cytoplasm] | several | - | LC705_RS09810 or LC705_RS07855 or LC705_RS09225 or LC705_RS09240 or LC705_RS07845 or LC705_RS09820 or LC705_RS07860 or LC705_RS09815 or LC705_RS09230 or LC705_RS00945 or LC705_RS13230 or LC705_RS09250 or LC705_RS07840 or LC705_RS01620 or LC705_RS09830 or LC705_RS05965 | -
Glycyl-L-glutamate transport via ABC system | ATP [cytoplasm] + Glycyl-L-glutamate [extracellular] + H2O [cytoplasm] -> ADP [cytoplasm] + Glycyl-L-glutamate [cytoplasm] + H+ [cytoplasm] + phosphate [cytoplasm] | several | - | LC705_RS09225 or LC705_RS09810 or LC705_RS07855 or LC705_RS09240 or LC705_RS09820 or LC705_RS07845 or LC705_RS07860 or LC705_RS09815 or LC705_RS09230 or LC705_RS09250 or LC705_RS13230 or LC705_RS00945 or LC705_RS01620 or LC705_RS09830 or LC705_RS05965 or LC705_RS07840 | -
Transport of Glycylleucine by the Apical Pept1 Amino Acid Transporters | Glycylleucine [extracellular] + H+ [extracellular] -> Glycylleucine [cytoplasm] + H+ [cytoplasm] | several | - | LC705_RS09225 or LC705_RS07855 or LC705_RS09810 or LC705_RS09240 or LC705_RS09820 or LC705_RS07845 or LC705_RS07860 or LC705_RS09815 or LC705_RS09230 or LC705_RS07840 or LC705_RS05965 or LC705_RS09830 or LC705_RS01620 or LC705_RS00945 or LC705_RS09250 or LC705_RS13230 | -
Glycyl-L-methionine transport via ABC system | ATP [cytoplasm] + Glycyl-L-methionine [extracellular] + H2O [cytoplasm] -> ADP [cytoplasm] + Glycyl-L-methionine [cytoplasm] + H+ [cytoplasm] + phosphate [cytoplasm] | several | - | LC705_RS07855 or LC705_RS09810 or LC705_RS09225 or LC705_RS09240 or LC705_RS09820 or LC705_RS07845 or LC705_RS09230 or LC705_RS09815 or LC705_RS07860 or LC705_RS00945 or LC705_RS09250 or LC705_RS13230 or LC705_RS07840 or LC705_RS09830 or LC705_RS05965 or LC705_RS01620 | -
Glycyl-L-phenylalanine transport via ABC system | ATP [cytoplasm] + Glycylphenylalanine [extracellular] + H2O [cytoplasm] -> ADP [cytoplasm] + Glycylphenylalanine [cytoplasm] + H+ [cytoplasm] + phosphate [cytoplasm] | several | - | LC705_RS09225 or LC705_RS09810 or LC705_RS07855 or LC705_RS09240 or LC705_RS07845 or LC705_RS09820 or LC705_RS09230 or LC705_RS09815 or LC705_RS07860 or LC705_RS00945 or LC705_RS13230 or LC705_RS09250 or LC705_RS07840 or LC705_RS05965 or LC705_RS09830 or LC705_RS01620 | -
Glycyl-L-proline transport via ABC system | ATP [cytoplasm] + Glycylproline [extracellular] + H2O [cytoplasm] -> ADP [cytoplasm] + Glycylproline [cytoplasm] + H+ [cytoplasm] + phosphate [cytoplasm] | several | - | LC705_RS07855 or LC705_RS09810 or LC705_RS09225 or LC705_RS09240 or LC705_RS07845 or LC705_RS09820 or LC705_RS09230 or LC705_RS09815 or LC705_RS07860 or LC705_RS07840 or LC705_RS05965 or LC705_RS09830 or LC705_RS01620 or LC705_RS00945 or LC705_RS09250 or LC705_RS13230 | -
Glycyl-L-tyrosine transport via ABC system | ATP [cytoplasm] + Glycyl-L-tyrosine [extracellular] + H2O [cytoplasm] -> ADP [cytoplasm] + Glycyl-L-tyrosine [cytoplasm] + H+ [cytoplasm] + phosphate [cytoplasm] | several | - | LC705_RS07855 or LC705_RS09810 or LC705_RS09225 or LC705_RS09820 or LC705_RS07845 or LC705_RS09240 or LC705_RS09815 or LC705_RS07860 or LC705_RS09230 or LC705_RS09830 or LC705_RS05965 or LC705_RS01620 or LC705_RS07840 or LC705_RS13230 or LC705_RS09250 or LC705_RS00945 | -
Glycine Reversible Transport via Proton Symport | Glycine [extracellular] + H+ [extracellular] <-> Glycine [cytoplasm] + H+ [cytoplasm] | several | - | 568704.3.957_7.peg | -
Glucuronate transport in via proton symport Gemfibrozil 1-O-Beta-Glucuronide | Gemfibrozil 1-O-Beta-Glucuronide [extracellular] + H+ [extracellular] -> Gemfibrozil 1-O-Beta-Glucuronide [cytoplasm] + H+ [cytoplasm] | several | - | - | -
Glucuronate transport in via proton symport M3 Glucuronide | M3 Glucuronide [extracellular] + H+ [extracellular] -> M3 Glucuronide [cytoplasm] + H+ [cytoplasm] | several | - | - | -
beta-glucuronidase reaction product export Gemfibrozil M3 (Benzoic Acid Metabolite) | Gemfibrozil M3 (Benzoic Acid Metabolite) [cytoplasm] -> Gemfibrozil M3 (Benzoic Acid Metabolite) [extracellular] | several | - | - | -
Glucuronate transport in via proton symport M2 Glucuronide | M2 Glucuronide [extracellular] + H+ [extracellular] -> M2 Glucuronide [cytoplasm] + H+ [cytoplasm] | several | - | - | -
beta-glucuronidase reaction product export Gemfibrozil M2 (Benzyl Alcohol Metabolite) | Gemfibrozil M2 (Benzyl Alcohol Metabolite) [cytoplasm] -> Gemfibrozil M2 (Benzyl Alcohol Metabolite) [extracellular] | several | - | - | -
Glucuronate transport in via proton symport M1 Glucuronide | M1 Glucuronide [extracellular] + H+ [extracellular] -> M1 Glucuronide [cytoplasm] + H+ [cytoplasm] | several | - | - | -
beta-glucuronidase reaction product export Gemfibrozil M1 (4-Ring Hydroxylated Metabolite) | Gemfibrozil M1 (4-Ring Hydroxylated Metabolite) [cytoplasm] -> Gemfibrozil M1 (4-Ring Hydroxylated Metabolite) [extracellular] | several | - | - | -
beta-glucuronidase reaction product export Gemfibrozil | Gemfibrozil [cytoplasm] -> Gemfibrozil [extracellular] | several | - | - | -
Glucuronate transport in via proton symport glucuronide-thiomethyl-acetaminophen conjugate | glucuronide-thiomethyl-acetaminophen conjugate [extracellular] + H+ [extracellular] -> glucuronide-thiomethyl-acetaminophen conjugate [cytoplasm] + H+ [cytoplasm] | several | - | - | -
guanine transport in via proton symport | Guanine [extracellular] + H+ [extracellular] -> Guanine [cytoplasm] + H+ [cytoplasm] | several | - | - | -
H2O Transport via Diffusion | H2O [extracellular] <-> H2O [cytoplasm] | several | - | - | -
Heme transport via ABC system | ATP [cytoplasm] + H2O [cytoplasm] + Protoheme [extracellular] -> ADP [cytoplasm] + H+ [cytoplasm] + Protoheme [cytoplasm] + phosphate [cytoplasm] | several | 3.6.3.41 | - | -
hexanesulfonate transport via ABC system | ATP [cytoplasm] + H2O [cytoplasm] + hexanesulfonate [extracellular] -> ADP [cytoplasm] + H+ [cytoplasm] + hexanesulfonate [cytoplasm] + phosphate [cytoplasm] | several | - | LC705_RS11535 and unknown gene and LC705_RS11540 | -
Mercury (Hg+2) ABC transporter | ATP [cytoplasm] + H2O [cytoplasm] + Hg2+ [cytoplasm] -> ADP [cytoplasm] + H+ [cytoplasm] + Hg2+ [extracellular] + phosphate [cytoplasm] | several | - | LC705_RS13255 or LC705_RS08550 or LC705_RS00650 or LC705_RS00370 | -
Transport of L-Histidine by Y+ Transporter | L-histidine [cytoplasm] <-> L-histidine [extracellular] | several | - | 568704.3.558_16.peg | -
Hydroxymethylpyrimidine transport via ABC | 4-Amino-5-hydroxymethyl-2-methylpyrimidine [extracellular] + ATP [cytoplasm] + H2O [cytoplasm] -> 4-Amino-5-hydroxymethyl-2-methylpyrimidine [cytoplasm] + ADP [cytoplasm] + H+ [cytoplasm] + phosphate [cytoplasm] | several | - | 568704.3.325_29.peg or 568704.3.326_28.peg | -
Glucuronate transport in via proton symport Hesperetin 3 7-Diglucuronide | H+ [extracellular] + Hesperetin 3,7-Diglucuronide [extracellular] -> H+ [cytoplasm] + Hesperetin 3,7-Diglucuronide [cytoplasm] | several | - | - | -
Glucuronate transport in via proton symport Hesperetin 3-O-Glucuronide 7-Sulfate | H+ [extracellular] + Hesperetin 3-O-Glucuronide 7-Sulfate [extracellular] -> H+ [cytoplasm] + Hesperetin 3-O-Glucuronide 7-Sulfate [cytoplasm] | several | - | - | -
beta-glucuronidase reaction product export Hesperetin 3-O-Sulfate | Hesperetin 3-O-Sulfate [cytoplasm] -> Hesperetin 3-O-Sulfate [extracellular] | several | - | - | -
Glucuronate transport in via proton symport Hesperetin 7-O-Glucuronide 3-Sulfate | H+ [extracellular] + Hesperetin 7-O-Glucuronide 3-Sulfate [extracellular] -> H+ [cytoplasm] + Hesperetin 7-O-Glucuronide 3-Sulfate [cytoplasm] | several | - | - | -
beta-glucuronidase reaction product export Hesperetin 7-O-Sulfate | Hesperetin 7-O-Sulfate [cytoplasm] -> Hesperetin 7-O-Sulfate [extracellular] | several | - | - | -
beta-glucuronidase reaction product export Hesperetin | Hesperetin [cytoplasm] -> Hesperetin [extracellular] | several | - | - | -
Glucuronate transport in via proton symport ibuprofen acyl glucuronide | H+ [extracellular] + ibuprofen acyl glucuronide [extracellular] -> H+ [cytoplasm] + ibuprofen acyl glucuronide [cytoplasm] | several | - | - | -
beta-glucuronidase reaction product export ibuprofen-S | ibuprofen-S [cytoplasm] -> ibuprofen-S [extracellular] | several | - | - | -
L-isoleucine transport via ABC system | ATP [cytoplasm] + H2O [cytoplasm] + L-isoleucine [extracellular] -> ADP [cytoplasm] + H+ [cytoplasm] + L-isoleucine [cytoplasm] + phosphate [cytoplasm] | several | - | 568704.3.269_22.peg or 568704.3.270_23.peg or 568704.3.271_26.peg or 568704.3.272_25.peg or 568704.3.273_24.peg | -
L-isoleucine reversible transport via proton symport | H+ [extracellular] + L-isoleucine [extracellular] <-> H+ [cytoplasm] + L-isoleucine [cytoplasm] | several | - | LC705_RS02650 or LC705_RS01315 | -
Transport of L-Isoleucine  via Sodium Symport | L-isoleucine [extracellular] + Sodium [extracellular] -> L-isoleucine [cytoplasm] + Sodium [cytoplasm] | several | - | 568704.3.256_27.peg or 568704.3.521_27.peg | -
Glucuronate transport in via proton symport Indomethacin Glucuronide | H+ [extracellular] + Indomethacin Glucuronide [extracellular] -> H+ [cytoplasm] + Indomethacin Glucuronide [cytoplasm] | several | - | - | -
beta-glucuronidase reaction product export Indomethacin | Indomethacin [cytoplasm] -> Indomethacin [extracellular] | several | - | - | -
Transport of Inositol via Proton Symport | H+ [extracellular] + myo-inositol [extracellular] <-> H+ [cytoplasm] + myo-inositol [cytoplasm] | several | 2.6.1.42 | LC705_RS01200 or LC705_RS08620 | -
Inulin import through ABC transport system | ATP [cytoplasm] + H2O [cytoplasm] + Chicory inulin [extracellular] -> ADP [cytoplasm] + H+ [cytoplasm] + Chicory inulin [cytoplasm] + phosphate [cytoplasm] | several | - | - | -
Glucuronate transport in via proton symport Indanyl Glucuronide M1 | H+ [extracellular] + Indanyl Glucuronide M1 [extracellular] -> H+ [cytoplasm] + Indanyl Glucuronide M1 [cytoplasm] | several | - | - | -
beta-glucuronidase reaction product export Indinavir | Indinavir [cytoplasm] -> Indinavir [extracellular] | several | - | - | -
isethionate transport via ABC system | ATP [cytoplasm] + H2O [cytoplasm] + Isethionic acid [extracellular] -> ADP [cytoplasm] + H+ [cytoplasm] + Isethionic acid [cytoplasm] + phosphate [cytoplasm] | several | - | LC705_RS11535 and LC705_RS11540 and unknown gene | -
Glucuronate transport in via proton symport Isosorbide 5-Mononitrate 2-Beta-D-Glucuronide | H+ [extracellular] + Isosorbide 5-Mononitrate 2-Beta-D-Glucuronide [extracellular] -> H+ [cytoplasm] + Isosorbide 5-Mononitrate 2-Beta-D-Glucuronide [cytoplasm] | several | - | - | -
beta-glucuronidase reaction product export Isosorbide 5-Mononitrate | Isosorbide 5-Mononitrate [cytoplasm] -> Isosorbide 5-Mononitrate [extracellular] | several | - | - | -
Glucuronate transport in via proton symport Ketoprofen Glucuronide | H+ [extracellular] + Ketoprofen Glucuronide [extracellular] -> H+ [cytoplasm] + Ketoprofen Glucuronide [cytoplasm] | several | - | - | -
beta-glucuronidase reaction product export Ketoprofen (2-(3-Benzoylphenyl)Propionic Acid) | Ketoprofen (2-(3-Benzoylphenyl)Propionic Acid) [cytoplasm] -> Ketoprofen (2-(3-Benzoylphenyl)Propionic Acid) [extracellular] | several | - | - | -
Lactulose transport via proton symport | H+ [extracellular] + Lactulose [extracellular] <-> H+ [cytoplasm] + Lactulose [cytoplasm] | several | - | - | -
Lactose transport via PEP:Pyr PTS | Lactose [extracellular] + Phosphoenolpyruvate [cytoplasm] -> Lactose 6-phosphate [cytoplasm] + Pyruvate [cytoplasm] | several | 2.8.3.1 | LC705_RS14080 or LC705_RS01460 or LC705_RS02935 or LC705_RS02945 or LC705_RS01470 or LC705_RS14090 or LC705_RS02935 or LC705_RS01460 or LC705_RS14080 | -
L-cysteate transport via ABC system | L-cysteate(1-) [extracellular] + ATP [cytoplasm] + H2O [cytoplasm] -> L-cysteate(1-) [cytoplasm] + ADP [cytoplasm] + H+ [cytoplasm] + phosphate [cytoplasm] | several | - | LC705_RS11535 and LC705_RS11540 and unknown gene | -
L-leucine transport via ABC system | ATP [cytoplasm] + H2O [cytoplasm] + L-leucine [extracellular] -> ADP [cytoplasm] + H+ [cytoplasm] + L-leucine [cytoplasm] + phosphate [cytoplasm] | several | - | 568704.3.269_22.peg or 568704.3.270_23.peg or 568704.3.271_26.peg or 568704.3.272_25.peg or 568704.3.273_24.peg | -
L-leucine reversible transport via proton symport | H+ [extracellular] + L-leucine [extracellular] <-> H+ [cytoplasm] + L-leucine [cytoplasm] | several | - | LC705_RS01315 or LC705_RS02650 | -
Transport of L-Leucine via Sodium Symport | L-leucine [extracellular] + Sodium [extracellular] -> L-leucine [cytoplasm] + Sodium [cytoplasm] | several | - | 568704.3.256_27.peg or 568704.3.521_27.peg | -
beta-glucuronidase reaction product export Losartan-E3174/ losartan-M6 | Losartan-E3174/ losartan-M6 [cytoplasm] -> Losartan-E3174/ losartan-M6 [extracellular] | several | - | - | -
Glucuronate transport in via proton symport Losartan-N1-glucuronide | H+ [extracellular] + Losartan-N1-glucuronide [extracellular] -> H+ [cytoplasm] + Losartan-N1-glucuronide [cytoplasm] | several | - | - | -
Glucuronate transport in via proton symport Losartan-M4 (glucuronide derivative) | H+ [extracellular] + Losartan-M4 (glucuronide derivative) [extracellular] -> H+ [cytoplasm] + Losartan-M4 (glucuronide derivative) [cytoplasm] | several | - | - | -
Glucuronate transport in via proton symport Losartan-N2-glucuronide / Losartan-M7 | H+ [extracellular] + Losartan-N2-glucuronide / Losartan-M7 [extracellular] -> H+ [cytoplasm] + Losartan-N2-glucuronide / Losartan-M7 [cytoplasm] | several | - | - | -
beta-glucuronidase reaction product export Losartan | Losartan [cytoplasm] -> Losartan [extracellular] | several | - | - | -
L-lysine reversible transport via proton symport | H+ [extracellular] + L-lysine [extracellular] <-> H+ [cytoplasm] + L-lysine [cytoplasm] | several | - | 568704.3.2632_23_24.peg or 568704.3.2632_23_24.peg or 568704.3.2633_25.peg | -
L-Lactate Reversible Transport via Proton Symport | H+ [extracellular] + L-lactate [extracellular] <-> H+ [cytoplasm] + L-lactate [cytoplasm] | several | - | - | -
maltohexaose transport via ABC system | ATP [cytoplasm] + H2O [cytoplasm] + Maltohexaose [extracellular] -> ADP [cytoplasm] + H+ [cytoplasm] + Maltohexaose [cytoplasm] + phosphate [cytoplasm] | several | - | LC705_RS04870 | -
Maltotriose transport via ABC system | ATP [cytoplasm] + H2O [cytoplasm] + maltotriose [extracellular] -> ADP [cytoplasm] + H+ [cytoplasm] + maltotriose [cytoplasm] + phosphate [cytoplasm] | several | 3.6.3 | unknown gene and LC705_RS04870 and unknown genes | -
maltose transport via ABC system | ATP [cytoplasm] + H2O [cytoplasm] + Maltose [extracellular] -> ADP [cytoplasm] + H+ [cytoplasm] + Maltose [cytoplasm] + phosphate [cytoplasm] | several | 3.6.3.19 | LC705_RS04870 or LC705_RS04870 | -
maltose transport via PEP:Pyr PTS | Maltose [extracellular] + Phosphoenolpyruvate [cytoplasm] -> Maltose 6-phosphate [cytoplasm] + Pyruvate [cytoplasm] | several | - | unknown genes and (LC705_RS02165 or LC705_RS12810) and (LC705_RS12810 or LC705_RS02165) | -
mannotriose transport via ABC transporter | ATP [cytoplasm] + H2O [cytoplasm] + mannotriose (beta-1,4) [extracellular] -> ADP [cytoplasm] + H+ [cytoplasm] + mannotriose (beta-1,4) [cytoplasm] + phosphate [cytoplasm] | several | - | - | -
D-mannose transport via PEP:Pyr PTS | D-Mannose [extracellular] + Phosphoenolpyruvate [cytoplasm] -> D-Mannose 6-phosphate [cytoplasm] + Pyruvate [cytoplasm] | several | - | LC705_RS13390 or ((LC705_RS01925 or LC705_RS02320 or LC705_RS12775) and unknown gene and (LC705_RS01925 or LC705_RS12775) and (LC705_RS13395 or LC705_RS01935) and unknown gene) | -
Glucuronate transport in via proton symport Midazolam-glucuronide | H+ [extracellular] + Midazolam-Glucuronide [extracellular] -> H+ [cytoplasm] + Midazolam-Glucuronide [cytoplasm] | several | - | - | -
Glucuronate transport in via proton symport Midazolam Glucuronide | H+ [extracellular] + Midazolam Glucuronide [extracellular] -> H+ [cytoplasm] + Midazolam Glucuronide [cytoplasm] | several | - | - | -
beta-glucuronidase reaction product export Midazolam | Midazolam [cytoplasm] -> Midazolam [extracellular] | several | - | - | -
Melibiose transport in via symport, reversible | H+ [extracellular] + Melibiose [extracellular] <-> H+ [cytoplasm] + Melibiose [cytoplasm] | several | - | LC705_RS08880 | -
L-methionyl-L-alanine transport via ABC system | ATP [cytoplasm] + H2O [cytoplasm] + L-methionyl-L-alanine [extracellular] -> ADP [cytoplasm] + H+ [cytoplasm] + L-methionyl-L-alanine [cytoplasm] + phosphate [cytoplasm] | several | - | LC705_RS07855 or LC705_RS09810 or LC705_RS09225 or LC705_RS09240 or LC705_RS09820 or LC705_RS07845 or LC705_RS09815 or LC705_RS07860 or LC705_RS09230 or LC705_RS05965 or LC705_RS09830 or LC705_RS01620 or LC705_RS07840 or LC705_RS13230 or LC705_RS09250 or LC705_RS00945 | -
D-methionine transport via ABC system | ATP [cytoplasm] + H2O [cytoplasm] + D-Methionine [extracellular] -> ADP [cytoplasm] + H+ [cytoplasm] + D-Methionine [cytoplasm] + phosphate [cytoplasm] | several | - | (LC705_RS02345 or LC705_RS05835 or LC705_RS13745 or LC705_RS05830) and LC705_RS05845 and unknown gene | -
L-methionine S-oxide transport via ABC system | ATP [cytoplasm] + H2O [cytoplasm] + L-Methionine Sulfoxide [extracellular] -> ADP [cytoplasm] + H+ [cytoplasm] + L-Methionine Sulfoxide [cytoplasm] + phosphate [cytoplasm] | several | - | unknown gene and (LC705_RS02345 or LC705_RS05835 or LC705_RS05830 or LC705_RS13745) and LC705_RS05845 | -
L-methionine R-oxide transport via ABC system | ATP [cytoplasm] + H2O [cytoplasm] + L-methionine-R-sulfoxide [extracellular] -> ADP [cytoplasm] + H+ [cytoplasm] + L-methionine-R-sulfoxide [cytoplasm] + phosphate [cytoplasm] | several | - | LC705_RS05845 and (LC705_RS05835 or LC705_RS02345 or LC705_RS05830 or LC705_RS13745) and unknown gene | -
L-methionine transport via ABC system | ATP [cytoplasm] + H2O [cytoplasm] + L-methionine [extracellular] -> ADP [cytoplasm] + H+ [cytoplasm] + L-methionine [cytoplasm] + phosphate [cytoplasm] | several | - | 568704.3.1104_25.peg or 568704.3.1105_25.peg or 568704.3.1106_23.peg or 568704.3.1107_24.peg or 568704.3.2690_25.peg or 568704.3.388_26.peg or 568704.3.389_27.peg or 568704.3.390_28.peg or 568704.3.465_25.peg or 568704.3.627_23.peg | -
Glucuronate transport in via proton symport Misonidazole Glucuronide | H+ [extracellular] + Misonidazole Glucuronide [extracellular] -> H+ [cytoplasm] + Misonidazole Glucuronide [cytoplasm] | several | - | - | -
beta-glucuronidase reaction product export Misonidazole | Misonidazole [cytoplasm] -> Misonidazole [extracellular] | several | - | - | -
Menaquinone secretion (menaquinone 7) | Menaquinone 7 [extracellular] -> Menaquinone 7 [cytoplasm] | several | - | - | -
mannitol transport via PEP:Pyr PTS | D-Mannitol [extracellular] + Phosphoenolpyruvate [cytoplasm] -> D-Mannitol 1-phosphate [cytoplasm] + Pyruvate [cytoplasm] | several | - | LC705_RS13660 and (LC705_RS13650 or LC705_RS02045) and unknown genes and LC705_RS13660 | -
manganese transport via ABC system | ATP [cytoplasm] + H2O [cytoplasm] + Mn2+ [extracellular] -> ADP [cytoplasm] + H+ [cytoplasm] + Mn2+ [cytoplasm] + phosphate [cytoplasm] | several | 3.6.3.35 | unknown genes and LC705_RS11455 and LC705_RS11450 | -
manganese transport in via proton symport | H+ [extracellular] + Mn2+ [extracellular] -> H+ [cytoplasm] + Mn2+ [cytoplasm] | several | - | LC705_RS11410 or LC705_RS09425 | -
MOPS transport via ABC system | ATP [cytoplasm] + H2O [cytoplasm] + 3-(n-Morpholino)Propanesulfonic Acid [extracellular] -> ADP [cytoplasm] + H+ [cytoplasm] + 3-(n-Morpholino)Propanesulfonic Acid [cytoplasm] + phosphate [cytoplasm] | several | - | LC705_RS11540 and unknown gene and LC705_RS11535 | -